One subsystem of AGORA2 Escherichia coli DEC12C, a genome-scale metabolic model of Escherichia coli DEC12C, version 2.01: 16 reactions and 19 genes.

reaction | equation | compartment | EC | gene rule | PMID
3,4-Dihydroxy-2-butanone-4-phosphate synthase | D-ribulose 5-phosphate(2-) => 3,4-dihydroxy-2-butanone 4-phosphate + Formate + H+ | cytosol | 4.1.99.12 | 868193.3.4214_6.peg | -
riboflavin synthase | 4-(1-D-Ribitylamino)-5-aminouracil + 3,4-dihydroxy-2-butanone 4-phosphate => 6,7-Dimethyl-8-(1-D-ribityl)lumazine + 2 H2O + phosphate | cytosol | 2.5.1.9 | 868193.3.961_8.peg | -
riboflavin synthase | 2 6,7-Dimethyl-8-(1-D-ribityl)lumazine => 4-(1-D-Ribitylamino)-5-aminouracil + Riboflavin | cytosol | 2.5.1.9 | 868193.3.2409_10.peg | -
CTP:riboflavin 5-phosphotransferase | CTP + Riboflavin <=> CDP + FMN + H+ | cytosol | - | WP_001297158.1 | -
Acid Phosphatase (FMN) | FMN + H2O => phosphate + Riboflavin | cytosol | 3.1.3.2 | WP_000114236.1 | -
Riboflavin Kinase | ATP + Riboflavin => ADP + FMN + H+ | cytosol | 2.7.1.26 | 868193.3.494_19_17.peg | -
FMN Adenylyltransferase | ATP + FMN + H+ => FAD + Diphosphate | cytosol | 2.7.7.2 | 868193.3.494_19_17.peg | -
FMN reductase | FMN + H+ + NADH => Reduced FMN + NAD+ | cytosol | 1.5.1.29 | BC87_RS18250 or WP_001028095.1 | -
diaminohydroxyphosphoribosylaminopryrimidine deaminase (25drapp) | 2,5-Diamino-6-(ribosylamino)-4-(3H)-pyrimidinone 5-phosphate + H2O + H+ => 5-Amino-6-(5-phosphoribosylamino)uracil + Ammonium | cytosol | 3.5.4.26 | 868193.3.960_2_5.peg | -
5-amino-6-(5-phosphoribosylamino)uracil reductase | 5-Amino-6-(5-phosphoribosylamino)uracil + H+ + NADPH => 5-Amino-6-(5-phosphoribitylamino)uracil + NADP+ | cytosol | 1.1.1.193 | 868193.3.960_2_5.peg | -
pyrimidine phosphatase | 5-Amino-6-(5-phosphoribitylamino)uracil + H2O => 4-(1-D-Ribitylamino)-5-aminouracil + phosphate | cytosol | 3.1.3.- | - | -
Ferroxidase | 4 Fe2+ + 4 H+ + O2 => 4 Fe3+ + 2 H2O | cytosol | 1.16.3.1 | BC87_RS18870 | -
GTP cyclohydrolase II | GTP + 3 H2O => 2,5-Diamino-6-hydroxy-4-(5-phosphoribosylamino)-pyrimidine + Formate + 2 H+ + Diphosphate | cytosol | 3.5.4.25 | 868193.3.1980.peg | -
diaminohydroxyphosphoribosylaminopyrimidine deaminase | 2,5-Diamino-6-hydroxy-4-(5-phosphoribosylamino)-pyrimidine + H2O + H+ => 5-Amino-6-(5-phosphoribosylamino)uracil + Ammonium | cytosol | 3.5.4.26 | (BC87_RS21035 and BC87_RS21035) or (WP_001295158.1 or BC87_RS07635) | -
GTP diphosphokinase | ATP + GTP => AMP + Guanosine 3-diphosphate 5-triphosphate + H+ | cytosol | 2.7.6.5 | BC87_RS08225 or BC87_RS03715 or WP_000226815.1 | -
5-Nucleotidase (dTMP) | H2O + NMN => phosphate + N-Ribosylnicotinamide | cytosol | 3.1.3.35, 3.1.3.5, 3.1.3.89 | BC87_RS20690 or BC87_RS01675 | -

Subsystem: Vitamin B2 metabolism